Nicotinate and nicotinamide metabolism in Lactiplantibacillus plantarum
Subsystem of Lactobacillus plantarum strain 10CH (Tjmoutinho/Lactobacillus), a genome-scale metabolic model of Lactiplantibacillus plantarum. It holds 8 reactions and 9 genes.
The model file names no subsystems; reactions are grouped by the subsystem or pathway that their identifiers have in BiGG, VMH, KEGG or MetaCyc, so a group may be only a fragment of its pathway.

- H2O + Nicotinamide => NH3 + Niacin in the cytosol. Nicotinamide amidohydrolase (EC 3.5.1.19, 3.5.1.4), encoded by 1590_._385_._peg_._6.
- PPi + Nicotinate ribonucleotide <=> PRPP + Niacin in the cytosol. Nicotinate D-ribonucleotide:diphosphate phosphoribosyltransferase (EC 2.4.2.11), encoded by 1590_._385_._peg_._1642 or 1590_._385_._peg_._1790.
- H+ + PRPP + Quinolinate => CO2 + PPi + Nicotinate ribonucleotide in the cytosol. Nicotinate-nucleotide:pyrophosphate phosphoribosyltransferase (carboxylating) (EC 2.4.2.19), encoded by 1590_._385_._peg_._290.
- ATP + Nicotinate ribonucleotide <=> PPi + Deamido-NAD in the cytosol. ATP:nicotinamide-nucleotide adenylyltransferase (EC 2.7.7.1, 2.7.7.18), encoded by 1590_._385_._peg_._2875 or 1590_._385_._peg_._2875.
- ATP + NH3 + Deamido-NAD => NAD + PPi + AMP + 2 H+ in the cytosol. deamido-NAD+:ammonia ligase (AMP-forming) (EC 6.3.1.5, 6.3.5.1), encoded by 1590_._385_._peg_._1789.
- ATP + N-Ribosylnicotinamide <=> ADP + H+ + Nicotinamide ribonucleotide in the cytosol. ATP:N-ribosylnicotinamide 5'-phosphotransferase (EC 2.7.1.22), encoded by 1590_._385_._peg_._3274 or 1590_._385_._peg_._924.
- ATP + Nicotinamide ribonucleotide <=> NAD + PPi in the cytosol. ATP:nicotinamide-nucleotide adenylyltransferase (EC 2.7.7.1, 2.7.7.18), encoded by 1590_._385_._peg_._2875.
- ATP + NAD <=> NADP + ADP + H+ in the cytosol. ATP:NAD+ 2'-phosphotransferase (EC 2.7.1.23), encoded by 1590_._385_._peg_._2763.